# Limonene and pinene degradation - Burkholderia sp. THE68
KEGG pathway burt00903
Organism: Burkholderia sp. THE68 (Prokaryotes > Bacteria > Betaproteobacteria > Burkholderia)
Projected from a reference pathway through KEGG orthologs, so not all of it need apply to this organism.
Only part of this genome's gene assignments is listed here.
Class: Metabolism > Metabolism of terpenoids and polyketides

Reactions
  Perillyl aldehyde => Perillic acid. Perillyl aldehyde + H2O + NAD+ <=> Perillic acid + NADH + H+ (R06366, EC 1.2.1.3). Catalysed by aldehyde dehydrogenase (NAD+): BTHE68_55240.
